Cardiolipin Biosynthesis CL(10:0/10:0/i-16:0/i-22:0) (SMP0175793, PW177485)

Organism: Homo sapiens
Category: Metabolite Pathway / Metabolic

Summary:
Cardiolipin (CL) is an important component of the inner mitochondrial membrane where it constitutes about 20% of the total lipid composition. It is essential for the optimal function of numerous enzymes that are involved in mitochondrial energy metabolism (Wikipedia). Cardiolipin biosynthesis occurs mainly in the mitochondria, but there also exists an alternative synthesis route for CDP-diacylglycerol that takes place in the endoplasmic reticulum. This second route may supplement this pathway. All membrane-localized enzymes are coloured dark green in the image. First, dihydroxyacetone phosphate (or glycerone phosphate) from glycolysis is used by the cytosolic enzyme glycerol-3-phosphate dehydrogenase [NAD(+)] to synthesize sn-glycerol 3-phosphate. Second, the mitochondrial outer membrane enzyme glycerol-3-phosphate acyltransferase esterifies an acyl-group to the sn-1 position of sn-glycerol 3-phosphate to form 1-acyl-sn-glycerol 3-phosphate (lysophosphatidic acid or LPA). Third, the enzyme 1-acyl-sn-glycerol-3-phosphate acyltransferase converts LPA into phosphatidic acid (PA or 1,2-diacyl-sn-glycerol 3-phosphate) by esterifying an acyl-group to the sn-2 position of the glycerol backbone. PA is then transferred to the inner mitochondrial membrane to continue cardiolipin synthesis. Fourth, magnesium-dependent phosphatidate cytidylyltransferase catalyzes the conversion of PA into CDP-diacylglycerol. Fifth, CDP-diacylglycerol--glycerol-3-phosphate 3-phosphatidyltransferase synthesizes phosphatidylglycerophosphate (PGP). Sixth, phosphatidylglycerophosphatase and protein-tyrosine phosphatase dephosphorylates PGP to form phosphatidylglycerol (PG). Last, cardiolipin synthase catalyzes the synthesis of cardiolipin by transferring a phosphatidyl group from a second CDP-diacylglycerol to PG. It requires a divalent metal cation cofactor.

Reactions among these elements:
1. Dihydroxyacetone phosphate + NADH => Glycerol 3-phosphate + NAD; catalysed by Glycerol-3-phosphate dehydrogenase [NAD(+)], cytoplasmic (GPD1)
2. Decanoyl-CoA + Glycerol 3-phosphate => Coenzyme A + LysoPA(10:0/0:0); catalysed by Glycerol-3-phosphate acyltransferase (GPAM), glycerol-3-phosphate acyltransferase
3. LysoPA(10:0/0:0) + Decanoyl-CoA => Coenzyme A + PA(10:0/10:0); catalysed by 1-Acyl-sn-glycerol-3-phosphate acyltransferase epsilon

Proteins:
Glycerol-3-phosphate dehydrogenase [NAD(+)], cytoplasmic (GPD1, P21695); 1-Acyl-sn-glycerol-3-phosphate acyltransferase epsilon (AGPAT5, Q9NUQ2); Phosphatidate cytidylyltransferase 2 (CDS2, O95674); CDP-diacylglycerol--glycerol-3-phosphate 3-phosphatidyltransferase, mitochondrial (PGS1, Q32NB8); Phosphatidylglycerophosphatase and protein-tyrosine phosphatase 1 (PTPMT1, Q8WUK0); Cardiolipin synthase (CRLS1, Q9UJA2); Glycerol-3-phosphate acyltransferase

Genes in the diagram:
GPAM

Metabolites:
CDP-DG(10:0/10:0); CDP-DG(i-16:0/i-22:0); Coenzyme A; Cytidine monophosphate; Cytidine triphosphate; Decanoyl-CoA; Dihydroxyacetone phosphate; Glycerol 3-phosphate; Hydrogen Ion; LysoPA(10:0/0:0); NAD; NADH; PA(10:0/10:0); PG(16:0/16:0); PGP(10:0/10:0); Phosphate; Pyrophosphate; Water

References:
PMID 16678169, PMID 21173190, PMID 22409430, PMID 18238778, PMID 16460752, PMID 24549054, PMID 7772607, PMID 14702039, PMID 17974005